Lactobacillus rhamnosus MTCC 5462 (Tjmoutinho/Lactobacillus): Nicotinate and nicotinamide metabolism
Organism: Lacticaseibacillus rhamnosus MTCC 5462
8 reactions and 9 genes.
The model file names no subsystems; reactions are grouped by the subsystem or pathway that their identifiers have in BiGG, VMH, KEGG or MetaCyc, so a group may be only a fragment of its pathway.

reaction | equation | compartment | EC | gene rule | PMID
N-Ribosylnicotinamide:orthophosphate ribosyltransferase | Phosphate + N-Ribosylnicotinamide ⇌ H+ + Nicotinamide + Ribose 1-phosphate | cytosol | 2.4.2.1 | 947828_._9_._peg_._585 | -
Nicotinamide amidohydrolase | H2O + Nicotinamide → NH3 + Niacin | cytosol | 3.5.1.19, 3.5.1.4 | 947828_._9_._peg_._1856 | -
Nicotinate D-ribonucleoside:orthophosphate ribosyltransferase | Phosphate + Nicotinate D-ribonucleoside ⇌ H+ + Niacin + Ribose 1-phosphate | cytosol | 2.4.2.1 | 947828_._9_._peg_._585 | -
Nicotinate D-ribonucleotide:diphosphate phosphoribosyltransferase | PPi + Nicotinate ribonucleotide ⇌ PRPP + Niacin | cytosol | 2.4.2.11 | 947828_._9_._peg_._1857 or 947828_._9_._peg_._571 | -
Nicotinate-nucleotide:pyrophosphate phosphoribosyltransferase (carboxylating) | H+ + PRPP + Quinolinate → CO2 + PPi + Nicotinate ribonucleotide | cytosol | 2.4.2.19 | 947828_._9_._peg_._3272 or 947828_._9_._peg_._3273 | -
ATP:nicotinamide-nucleotide adenylyltransferase | ATP + Nicotinate ribonucleotide ⇌ PPi + Deamido-NAD | cytosol | 2.7.7.1, 2.7.7.18 | 947828_._9_._peg_._387 or 947828_._9_._peg_._387 | -
ATP:nicotinamide-nucleotide adenylyltransferase | ATP + Nicotinamide ribonucleotide ⇌ NAD + PPi | cytosol | 2.7.7.1, 2.7.7.18 | 947828_._9_._peg_._387 | -
ATP:NAD+ 2'-phosphotransferase | ATP + NAD ⇌ NADP + ADP + H+ | cytosol | 2.7.1.23 | 947828_._9_._peg_._2940 or 947828_._9_._peg_._2941 | -

Genes: 947828_._9_._peg_._3272, 947828_._9_._peg_._3273, 947828_._9_._peg_._1856, 947828_._9_._peg_._387, 947828_._9_._peg_._585, 947828_._9_._peg_._1857, 947828_._9_._peg_._571, 947828_._9_._peg_._2940, 947828_._9_._peg_._2941